158 (SBRG/bigg_models): Purine and Pyrimidine Biosynthesis
Organism: an organism or community that the file does not name
26 reactions and 22 genes.

reaction | equation | compartment | EC | gene rule | PMID
AIRC3: Phosphoribosylaminoimidazole carboxylase (mutase rxn) | 5-amino-1-(5-phospho-D-ribosyl)imidazole-4-carboxylate <=> 5-phosphoribosyl-5-carboxyaminoimidazole | cytosol | 5.4.99.18 | S0462 | -
ASPCT: Aspartate carbamoyltransferase | L-Aspartate + Carbamoyl phosphate => Phosphate + N-Carbamoyl-L-aspartate + H+ | cytosol | 2.1.3.2 | (S4508 and S4507) or S4507 | -
DHORTS: Dihydroorotase | H2O + (S)-Dihydroorotate <=> H+ + N-Carbamoyl-L-aspartate | cytosol | 3.5.2.3 | S1146 | -
CTPS2: CTP synthase (glutamine) | H2O + ATP + UTP + L-Glutamine => Phosphate + 2 H+ + ADP + CTP + L-Glutamate | cytosol | 6.3.4.2 | S2989 | -
DHORD2: Dihydoorotic acid dehydrogenase (quinone8) | Ubiquinone-8 + (S)-Dihydroorotate => Orotate + Ubiquinol-8 | cytosol | - | S1011 | -
ORPT: Orotate phosphoribosyltransferase | Diphosphate + Orotidine 5'-phosphate <=> 5-Phospho-alpha-D-ribose 1-diphosphate + Orotate | cytosol | 2.4.2.10 | S4087 | -
GLUPRT: Glutamine phosphoribosyldiphosphate amidotransferase | 5-Phospho-alpha-D-ribose 1-diphosphate + L-Glutamine + H2O => L-Glutamate + Diphosphate + 5-Phospho-beta-D-ribosylamine | cytosol | 2.4.2.14 | S2523 | -
PRAGSr: Phosphoribosylglycinamide synthase | Glycine + ATP + 5-Phospho-beta-D-ribosylamine <=> Phosphate + ADP + N1-(5-Phospho-D-ribosyl)glycinamide + H+ | cytosol | 6.3.4.13 | S3658 | -
GARFT: Phosphoribosylglycinamide formyltransferase | 10-Formyltetrahydrofolate + N1-(5-Phospho-D-ribosyl)glycinamide <=> N2-Formyl-N1-(5-phospho-D-ribosyl)glycinamide + 5,6,7,8-Tetrahydrofolate + H+ | cytosol | 2.1.2.2 | S2693 | -
PRFGS: Phosphoribosylformylglycinamidine synthase | H2O + N2-Formyl-N1-(5-phospho-D-ribosyl)glycinamide + L-Glutamine + ATP => L-Glutamate + H+ + Phosphate + ADP + 2-(Formamido)-N1-(5-phospho-D-ribosyl)acetamidine | cytosol | 6.3.5.3 | S2776 | -
PRAIS: Phosphoribosylaminoimidazole synthase | 2-(Formamido)-N1-(5-phospho-D-ribosyl)acetamidine + ATP => Phosphate + ADP + 2 H+ + 5-amino-1-(5-phospho-D-ribosyl)imidazole | cytosol | 6.3.3.1 | S2692 | -
AIRC2: Phosphoribosylaminoimidazole carboxylase | ATP + 5-amino-1-(5-phospho-D-ribosyl)imidazole + Bicarbonate => Phosphate + ADP + H+ + 5-phosphoribosyl-5-carboxyaminoimidazole | cytosol | 6.3.4.18 | S0461 | -
AICART: Phosphoribosylaminoimidazolecarboxamide formyltransferase | 10-Formyltetrahydrofolate + 5-Amino-1-(5-Phospho-D-ribosyl)imidazole-4-carboxamide <=> 5-Formamido-1-(5-phospho-D-ribosyl)imidazole-4-carboxamide + 5,6,7,8-Tetrahydrofolate | cytosol | 2.1.2.3 | S3657 | -
IMPC: IMP cyclohydrolase | IMP + H2O <=> 5-Formamido-1-(5-phospho-D-ribosyl)imidazole-4-carboxamide | cytosol | 2.1.2.3, 3.5.4.10 | S3657 | -
GART: GAR transformylase-T | ATP + Formate + N1-(5-Phospho-D-ribosyl)glycinamide => Phosphate + N2-Formyl-N1-(5-phospho-D-ribosyl)glycinamide + ADP + H+ | cytosol | 2.1.2, 2.1.2.- | S1925 | -
DHORD5: Dihydroorotic acid (menaquinone-8) | (S)-Dihydroorotate + Menaquinone 8 => Menaquinol 8 + Orotate | cytosol | - | S1011 | -
OMPDC: Orotidine-5'-phosphate decarboxylase | Orotidine 5'-phosphate + H+ => UMP + CO2 | cytosol | 4.1.1.23 | S1368 | -
PRASCSi: Phosphoribosylaminoimidazolesuccinocarboxamide synthase | ATP + 5-amino-1-(5-phospho-D-ribosyl)imidazole-4-carboxylate + L-Aspartate => Phosphate + ADP + (S)-2-[5-Amino-1-(5-phospho-D-ribosyl)imidazole-4-carboxamido]succinate + H+ | cytosol | 6.3.2.6 | S2669 | -
ADSL2r: Adenylosuccinate lyase | (S)-2-[5-Amino-1-(5-phospho-D-ribosyl)imidazole-4-carboxamido]succinate <=> 5-Amino-1-(5-Phospho-D-ribosyl)imidazole-4-carboxamide + Fumarate | cytosol | 4.3.2.2 | S1233 | -
ADSL1r: Adenylsuccinate lyase | N6-(1,2-Dicarboxyethyl)-AMP <=> AMP + Fumarate | cytosol | 4.3.2.2 | S1233 | -
DHORDfum: Fumarate dependent DHORD | Fumarate + (S)-Dihydroorotate => Succinate + Orotate | cytosol | 1.3.98.1 | - | -
PRASCS | ATP + L-Aspartate + 5-amino-1-(5-phospho-D-ribosyl)imidazole-4-carboxylate <=> Phosphate + ADP + (S)-2-[5-Amino-1-(5-phospho-D-ribosyl)imidazole-4-carboxamido]succinate + H+ | cytosol | - | S2669 | -
ADSS: Adenylosuccinate synthase | IMP + GTP + L-Aspartate => Phosphate + N6-(1,2-Dicarboxyethyl)-AMP + GDP + 2 H+ | cytosol | 6.3.4.4 | S4600 | -
GMPR: GMP reductase | GMP + NADPH + 2 H+ => Ammonium + IMP + NADP+ | cytosol | 1.7.1.7 | S0103 | -
IMPD: IMP dehydrogenase | H2O + NAD+ + IMP => H+ + Xanthosine 5'-phosphate + NADH | cytosol | 1.1.1.205 | S2726 | -
GMPS2: GMP synthase | H2O + Xanthosine 5'-phosphate + L-Glutamine + ATP => GMP + 2 H+ + Diphosphate + AMP + L-Glutamate | cytosol | 6.3.5.2 | S2725 | -

Genes: S1233, S4600, S3657, S0461, S0462, S4508, S4507, S2989, S1011, S1146, S2693, S1925, S2523, S0103, S2725, S2726, S1368, S4087, S3658, S2692, S2669, S2776